Pantothenate and CoA biosynthesis in Lacticaseibacillus paracasei subsp. paracasei Lpp37
Subsystem of Lactobacillus paracasei subsp. paracasei Lpp37 (Tjmoutinho/Lactobacillus), a genome-scale metabolic model of Lacticaseibacillus paracasei subsp. paracasei Lpp37. It holds 11 reactions and 7 genes.
The model file names no subsystems; reactions are grouped by the subsystem or pathway that their identifiers have in BiGG, VMH, KEGG or MetaCyc, so a group may be only a fragment of its pathway.

1. CoA:apo-[acyl-carrier-protein] pantetheinephosphotransferase (rxn06023_c), EC 2.7.8.-, 2.7.8.7
   CoA + apo-ACP <-> Adenosine 3-5-bisphosphate + ACP  (cytosol)
   Genes: 1256210_._3_._peg_._270

2. ATP:pantothenate 4'-phosphotransferase (rxn12510_c), EC 2.7.1.33
   ATP + PAN <-> ADP + H+ + 4-phosphopantothenate  (cytosol)
   Genes: 1256210_._3_._peg_._2678 or 1256210_._3_._peg_._2678

3. (R)-4'-Phosphopantothenate:L-cysteine ligase (rxn09177_c), EC 6.3.2.5
   CTP + L-Cysteine + 4-phosphopantothenate -> PPi + CMP + 2 H+ + (R)-4'-Phosphopantothenoyl-L-cysteine  (cytosol)
   Genes: 1256210_._3_._peg_._118

4. ATP:pantothenate 4'-phosphotransferase (rxn03047_c), EC 2.7.1.33
   ATP + N-Pantothenoylcysteine <-> ADP + H+ + (R)-4'-Phosphopantothenoyl-L-cysteine  (cytosol)
   Genes: 1256210_._3_._peg_._2678

5. N-[(R)-4'-Phosphopantothenoyl]-L-cysteine carboxy-lyase (rxn02341_c), EC 4.1.1.36
   H+ + (R)-4'-Phosphopantothenoyl-L-cysteine -> CO2 + Phosphopantetheine  (cytosol)
   Genes: 1256210_._3_._peg_._118 and 1256210_._3_._peg_._118

6. ATP:pantetheine-4'-phosphate adenylyltransferase (rxn02175_c), EC 2.7.7.3
   ATP + Phosphopantetheine <-> PPi + Dephospho-CoA  (cytosol)
   Genes: 1256210_._3_._peg_._537

7. ATP:dephospho-CoA 3'-phosphotransferase (rxn00100_c), EC 2.7.1.24
   ATP + Dephospho-CoA -> ADP + CoA + H+  (cytosol)
   Genes: 1256210_._3_._peg_._2212

8. ATP:pantothenate 4'-phosphotransferase (rxn02128_c), EC 2.7.1.33, 2.7.1.34
   ATP + Pantetheine <-> ADP + H+ + Phosphopantetheine  (cytosol)
   Genes: 1256210_._3_._peg_._2678

9. (R)-4'-Phosphopantothenate:L-cysteine ligase (rxn12512_c), EC 6.3.2.5, 6.3.2.51
   ATP + L-Cysteine + 4-phosphopantothenate -> PPi + AMP + 2 H+ + (R)-4'-Phosphopantothenoyl-L-cysteine  (cytosol)
   Genes: 1256210_._3_._peg_._118

10. (R)-Pantoate:NADP+ 2-oxidoreductase (rxn01790_c), EC 1.1.1.169
   NADP + Pantoate <-> NADPH + H+ + 2-Dehydropantoate  (cytosol)
   Genes: 1256210_._3_._peg_._1888 or 1256210_._3_._peg_._1888

11. 5,10-Methylenetetrahydrofolate:3-methyl-2-oxobutanoate hydroxymethyltransferase (rxn00912_c), EC 2.1.2.11
   H2O + 3-Methyl-2-oxobutanoate + 5-10-Methylenetetrahydrofolate <-> Tetrahydrofolate + 2-Dehydropantoate  (cytosol)
   Genes: 1256210_._3_._peg_._2606

Genes: 1256210_._3_._peg_._118, 1256210_._3_._peg_._2212, 1256210_._3_._peg_._537, 1256210_._3_._peg_._270, 1256210_._3_._peg_._2678, 1256210_._3_._peg_._1888, 1256210_._3_._peg_._2606